A KEGG organism pathway
Organism: Burkholderia vietnamiensis LMG 10929 (Prokaryotes > Bacteria > Betaproteobacteria > Burkholderia)
Derived from the reference map by orthology, which does not show that the pathway is active here.

Reaction sequence 1:
1. Uracil <=> 5,6-Dihydrouracil. 5,6-Dihydrouracil + NAD+ <=> Uracil + NADH + H+ (R00977, EC 1.3.1.1). Catalysed by dihydropyrimidine dehydrogenase (NAD+) subunit PreT: AK36_5009; dihydropyrimidine dehydrogenase (NAD+) subunit PreA: AK36_5010.
2. 5,6-Dihydrouracil <=> 3-Ureidopropionate. 5,6-Dihydrouracil + H2O <=> 3-Ureidopropionate (R02269, EC 3.5.2.2). Catalysed by dihydropyrimidinase: hydA (AK36_5012).
3. 3-Ureidopropionate => beta-Alanine. 3-Ureidopropionate + H2O <=> beta-Alanine + CO2 + Ammonia (R00905, EC 3.5.1.6). Catalysed by beta-ureidopropionase / N-carbamoyl-L-amino-acid hydrolase: AK36_2693, AK36_5008, AK36_6017.
4. New starting compound: Thymine <=> (R)-5,6-Dihydrothymine. (R)-5,6-Dihydrothymine + NAD+ <=> Thymine + NADH + H+ (R11026, EC 1.3.1.1). Catalysed by dihydropyrimidine dehydrogenase (NAD+) subunit PreT: AK36_5009; dihydropyrimidine dehydrogenase (NAD+) subunit PreA: AK36_5010.
5. (R)-5,6-Dihydrothymine <=> (R)-3-Ureidoisobutyrate. (R)-5,6-Dihydrothymine + H2O <=> (R)-3-Ureidoisobutyrate (R03055, EC 3.5.2.2). Catalysed by dihydropyrimidinase: hydA.
6. (R)-3-Ureidoisobutyrate => (R)-3-Amino-2-methylpropanoate. (R)-3-Ureidoisobutyrate + H2O <=> (R)-3-Amino-2-methylpropanoate + CO2 + Ammonia (R04666, EC 3.5.1.6). Catalysed by beta-ureidopropionase / N-carbamoyl-L-amino-acid hydrolase: AK36_2693, AK36_5008, AK36_6017.

Reaction sequence 2:
1. UDP => dUDP. dUDP + Thioredoxin disulfide + H2O <=> Thioredoxin + UDP (R02018, EC 1.17.4.1). Catalysed by ribonucleoside-diphosphate reductase alpha chain: AK36_234, AK36_5737; ribonucleoside-diphosphate reductase beta chain: AK36_233.
2. dUDP <=> dUTP. ATP + dUDP <=> ADP + dUTP (R02331, EC 2.7.4.6). Catalysed by nucleoside-diphosphate kinase: AK36_2102.
3. dUTP => dUMP. dUTP + H2O <=> dUMP + Diphosphate (R02100, EC 3.6.1.23). Catalysed by dUTP diphosphatase: dut (AK36_1381).
4. dUMP => dTMP. dUMP + 5,10-Methylenetetrahydrofolate <=> Dihydrofolate + dTMP (R02101, EC 2.1.1.45). Catalysed by thymidylate synthase: thyA (AK36_2852).
5. dTMP => dTDP. ATP + dTMP <=> ADP + dTDP (R02094, EC 2.7.4.9). Catalysed by dTMP kinase: tmk (AK36_1998).
6. dTDP <=> dTTP. ATP + dTDP <=> ADP + dTTP (R02093, EC 2.7.4.6). Catalysed by nucleoside-diphosphate kinase: AK36_2102.

Reaction sequence 3:
1. UMP <=> UDP. ATP + UMP <=> ADP + UDP (R00158, EC 2.7.4.22). Catalysed by uridylate kinase: pyrH (AK36_1881).
2. UDP <=> UTP. ATP + UDP <=> ADP + UTP (R00156, EC 2.7.4.6). Catalysed by nucleoside-diphosphate kinase: AK36_2102.
3. UTP => CTP. ATP + UTP + Ammonia <=> ADP + Orthophosphate + CTP (R00571, EC 6.3.4.2). Catalysed by CTP synthase: pyrG (AK36_1779). Alternatively: ATP + UTP + L-Glutamine + H2O <=> ADP + Orthophosphate + CTP + L-Glutamate (R00573, EC 6.3.4.2). Catalysed by CTP synthase: pyrG.
4. CTP <=> CDP. ATP + CDP <=> ADP + CTP (R00570, EC 2.7.4.6). Catalysed by nucleoside-diphosphate kinase: AK36_2102.

Reaction sequence 4:
1. ADP => dADP. dADP + Thioredoxin disulfide + H2O <=> Thioredoxin + ADP (R02017, EC 1.17.4.1). Catalysed by ribonucleoside-diphosphate reductase alpha chain: AK36_234, AK36_5737; ribonucleoside-diphosphate reductase beta chain: AK36_233.
2. dADP => dATP. ATP + dADP <=> ADP + dATP (R01137, EC 2.7.4.6). Catalysed by nucleoside-diphosphate kinase: AK36_2102.
3. New starting compound: GDP => dGDP. dGDP + Thioredoxin disulfide + H2O <=> GDP + Thioredoxin (R02019, EC 1.17.4.1). Catalysed by ribonucleoside-diphosphate reductase alpha chain: AK36_234, AK36_5737; ribonucleoside-diphosphate reductase beta chain: AK36_233.
4. dGDP => dGTP. ATP + dGDP <=> ADP + dGTP (R01857, EC 2.7.4.6). Catalysed by nucleoside-diphosphate kinase: AK36_2102.
5. New starting compound: CDP => dCDP. dCDP + Thioredoxin disulfide + H2O <=> Thioredoxin + CDP (R02024, EC 1.17.4.1). Catalysed by ribonucleoside-diphosphate reductase alpha chain: AK36_234, AK36_5737; ribonucleoside-diphosphate reductase beta chain: AK36_233.
6. dCDP <=> dCTP. ATP + dCDP <=> ADP + dCTP (R02326, EC 2.7.4.6). Catalysed by nucleoside-diphosphate kinase: AK36_2102.
7. New starting compound: UDP => dUDP. Reaction R02018 (AK36_234, AK36_5737, AK36_233), as in step 1 of reaction sequence 2.
8. dUDP <=> dUTP. Reaction R02331 (AK36_2102), as in step 2 of reaction sequence 2.

Reaction sequence 5:
1. L-Glutamine => Carbamoyl phosphate. 2 ATP + L-Glutamine + HCO3- + H2O <=> 2 ADP + Orthophosphate + L-Glutamate + Carbamoyl phosphate (R00575, EC 6.3.5.5). Catalysed by carbamoyl-phosphate synthase large subunit: carB (AK36_2657); carbamoyl-phosphate synthase small subunit: carA (AK36_2659).
2. Carbamoyl phosphate => N-Carbamoyl-L-aspartate. Carbamoyl phosphate + L-Aspartate <=> Orthophosphate + N-Carbamoyl-L-aspartate (R01397, EC 2.1.3.2). Catalysed by aspartate carbamoyltransferase catalytic subunit: pyrB (AK36_3574), pyrB (AK36_6).
3. N-Carbamoyl-L-aspartate <=> (S)-Dihydroorotate. (S)-Dihydroorotate + H2O <=> N-Carbamoyl-L-aspartate (R01993, EC 3.5.2.3). Catalysed by dihydroorotase: pyrC (AK36_165), pyrC (AK36_5).
4. (S)-Dihydroorotate <=> Orotate. (S)-Dihydroorotate + Quinone <=> Orotate + Hydroquinone (R01868, EC 1.3.5.2). Catalysed by dihydroorotate dehydrogenase: pyrD (AK36_2329).
5. Orotate + 5-Phospho-alpha-D-ribose 1-diphosphate <=> Orotidine 5'-phosphate. Orotidine 5'-phosphate + Diphosphate <=> Orotate + 5-Phospho-alpha-D-ribose 1-diphosphate (R01870, EC 2.4.2.10). Catalysed by orotate phosphoribosyltransferase: pyrE (AK36_527).
6. Orotidine 5'-phosphate => UMP. Orotidine 5'-phosphate <=> UMP + CO2 (R00965, EC 4.1.1.23). Catalysed by orotidine-5'-phosphate decarboxylase: pyrF (AK36_205).

Further reactions:
* 3-Oxopropanoate => 3-Hydroxypropanoate. 3-Hydroxypropanoate + NADP+ <=> 3-Oxopropanoate + NADPH + H+ (R09289, EC 1.1.1.-). Catalysed by 3-hydroxy acid dehydrogenase / malonic semialdehyde reductase: AK36_67.
* Uracil => UMP. UMP + Diphosphate <=> Uracil + 5-Phospho-alpha-D-ribose 1-diphosphate (R00966, EC 2.4.2.9). Catalysed by uracil phosphoribosyltransferase: upp (AK36_1588); pyrimidine operon attenuation protein / uracil phosphoribosyltransferase: AK36_7.
* UMP => Uridine. UMP + H2O <=> Uridine + Orthophosphate (R00963, EC 3.1.3.5). Catalysed by 5'/3'-nucleotidase: surE (AK36_2094).
* Uridine <=> Uracil. Uridine + Orthophosphate <=> Uracil + alpha-D-Ribose 1-phosphate (R01876, EC 2.4.2.2). Catalysed by purine/pyrimidine-nucleoside phosphorylase: AK36_3815.
* dUMP => dUDP. ATP + dUMP <=> ADP + dUDP (R02098, EC 2.7.4.9). Catalysed by dTMP kinase: tmk.
* dUMP => Deoxyuridine. dUMP + H2O <=> Deoxyuridine + Orthophosphate (R02102, EC 3.1.3.5). Catalysed by 5'/3'-nucleotidase: surE.
* dTMP => Thymidine. dTMP + H2O <=> Thymidine + Orthophosphate (R01569, EC 3.1.3.5). Catalysed by 5'/3'-nucleotidase: surE.
* Thymidine <=> Thymine + 2-Deoxy-D-ribose 1-phosphate. Thymidine + Orthophosphate <=> Thymine + 2-Deoxy-D-ribose 1-phosphate (R01570, EC 2.4.2.2). Catalysed by purine/pyrimidine-nucleoside phosphorylase: AK36_3815.
* dTTP => dTMP. dTTP + H2O <=> dTMP + Diphosphate (R11323, EC 3.6.1.-). Catalysed by nucleoside triphosphate pyrophosphatase: maf (AK36_1581).
* UTP => UMP. UTP + H2O <=> UMP + Diphosphate (R00662, EC 3.6.1.-). Catalysed by nucleoside triphosphate pyrophosphatase: maf.
* CTP => CMP. CTP + H2O <=> CMP + Diphosphate (R00515, EC 3.6.1.-). Catalysed by nucleoside triphosphate pyrophosphatase: maf.
* Cytosine => Uracil. Cytosine + H2O <=> Uracil + Ammonia (R00974, EC 3.5.4.1). Catalysed by cytosine/creatinine deaminase: AK36_4044.
* Cytosine <=> Cytidine. Cytidine + Orthophosphate <=> Cytosine + alpha-D-Ribose 1-phosphate (R02296, EC 2.4.2.2). Catalysed by purine/pyrimidine-nucleoside phosphorylase: AK36_3815.
* CMP => Cytidine. CMP + H2O <=> Cytidine + Orthophosphate (R00511, EC 3.1.3.5). Catalysed by 5'/3'-nucleotidase: surE.
* CMP <=> CDP. ATP + CMP <=> ADP + CDP (R00512, EC 2.7.4.25). Catalysed by CMP/dCMP kinase: cmk (AK36_2891).
* dCMP => Deoxycytidine. dCMP + H2O <=> Deoxycytidine + Orthophosphate (R01664, EC 3.1.3.5). Catalysed by 5'/3'-nucleotidase: surE.
* dCMP <=> dCDP. ATP + dCMP <=> ADP + dCDP (R01665, EC 2.7.4.25). Catalysed by CMP/dCMP kinase: cmk.
* 2'-Deoxy-5-hydroxymethylcytidine-5'-diphosphate => 2'-Deoxy-5-hydroxymethylcytidine-5'-triphosphate. 2'-Deoxy-5-hydroxymethylcytidine-5'-diphosphate + ATP <=> 2'-Deoxy-5-hydroxymethylcytidine-5'-triphosphate + ADP (R00139, EC 2.7.4.6). Catalysed by nucleoside-diphosphate kinase: AK36_2102.
* dCTP => dUTP. dCTP + H2O <=> dUTP + Ammonia (R02325, EC 3.5.4.13). Catalysed by dCTP deaminase: dcd (AK36_1475).
* 5-Methylcytosine => Thymine. 5-Methylcytosine + H2O <=> Thymine + Ammonia (R01411, EC 3.5.4.1). Catalysed by cytosine/creatinine deaminase: AK36_4044.
* 2',3'-Cyclic UMP => 3'-UMP. 2',3'-Cyclic UMP + H2O <=> 3'-UMP (R03538, EC 3.1.4.16). Catalysed by 2',3'-cyclic-nucleotide 2'-phosphodiesterase / 3'-nucleotidase: AK36_1004.
* 3'-UMP => Uridine. 3'-UMP + H2O <=> Uridine + Orthophosphate (R01877, EC 3.1.3.6). Catalysed by 2',3'-cyclic-nucleotide 2'-phosphodiesterase / 3'-nucleotidase: AK36_1004; 5'/3'-nucleotidase: surE.
* 2',3'-Cyclic CMP => 3'-CMP. 2',3'-Cyclic CMP + H2O <=> 3'-CMP (R03929, EC 3.1.4.16). Catalysed by 2',3'-cyclic-nucleotide 2'-phosphodiesterase / 3'-nucleotidase: AK36_1004.
* 3'-CMP => Cytidine. 3'-CMP + H2O <=> Cytidine + Orthophosphate (R02370, EC 3.1.3.6). Catalysed by 2',3'-cyclic-nucleotide 2'-phosphodiesterase / 3'-nucleotidase: AK36_1004; 5'/3'-nucleotidase: surE.

This pathway is Pyrimidine metabolism - Burkholderia vietnamiensis LMG 10929.
KEGG pathway bve00240
Class: Metabolism > Nucleotide metabolism

Modules complete in this genome:
* Pyrimidine degradation, uracil => beta-alanine, thymine => 3-aminoisobutanoate (M00046)
* Pyrimidine ribonucleotide biosynthesis, UMP => UDP/UTP,CDP/CTP (M00052)
* Deoxyribonucleotide biosynthesis, ADP/GDP/CDP/UDP => dATP/dGTP/dCTP/dUTP (M00053)
* Pyrimidine deoxyribonucleotide biosynthesis, UDP => dTTP (M00938)
